Cardiolipin Biosynthesis CL(18:1(11Z)/20:4(5Z,8Z,11Z,14Z)/20:4(5Z,8Z,11Z,14Z)/16:0) (SMP0070629, PW071645)

Organism: Mus musculus
Category: Metabolic

Description
Cardiolipin (CL) is an important component of the inner mitochondrial membrane where it constitutes about 20% of the total lipid composition. It is essential for the optimal function of numerous enzymes that are involved in mitochondrial energy metabolism (Wikipedia). Cardiolipin biosynthesis occurs mainly in the mitochondria, but there also exists an alternative synthesis route for CDP-diacylglycerol that takes place in the endoplasmic reticulum. This second route may supplement this pathway. All membrane-localized enzymes are coloured dark green in the image. First, dihydroxyacetone phosphate (or glycerone phosphate) from glycolysis is used by the cytosolic enzyme glycerol-3-phosphate dehydrogenase [NAD(+)] to synthesize sn-glycerol 3-phosphate. Second, the mitochondrial outer membrane enzyme glycerol-3-phosphate acyltransferase esterifies an acyl-group to the sn-1 position of sn-glycerol 3-phosphate to form 1-acyl-sn-glycerol 3-phosphate (lysophosphatidic acid or LPA). Third, the enzyme 1-acyl-sn-glycerol-3-phosphate acyltransferase converts LPA into phosphatidic acid (PA or 1,2-diacyl-sn-glycerol 3-phosphate) by esterifying an acyl-group to the sn-2 position of the glycerol backbone. PA is then transferred to the inner mitochondrial membrane to continue cardiolipin synthesis. Fourth, magnesium-dependent phosphatidate cytidylyltransferase catalyzes the conversion of PA into CDP-diacylglycerol. Fifth, CDP-diacylglycerol--glycerol-3-phosphate 3-phosphatidyltransferase synthesizes phosphatidylglycerophosphate (PGP). Sixth, phosphatidylglycerophosphatase and protein-tyrosine phosphatase dephosphorylates PGP to form phosphatidylglycerol (PG). Last, cardiolipin synthase catalyzes the synthesis of cardiolipin by transferring a phosphatidyl group from a second CDP-diacylglycerol to PG. It requires a divalent metal cation cofactor.

Reactions
1. NADH + Dihydroxyacetone phosphate + Hydrogen Ion => NAD + Glycerol 3-phosphate; enzyme: Glycerol-3-phosphate dehydrogenase [NAD(+)], cytoplasmic (Gpd1)
2. Glycerol 3-phosphate + cis-Vaccenoyl-CoA => Coenzyme A + LPA(18:1(11Z)/0:0); enzyme: Glycerol-3-phosphate acyltransferase 1, mitochondrial (Gpam)
3. Arachidonyl-CoA + LPA(18:1(11Z)/0:0) => Coenzyme A + PA(18:1(11Z)/20:4(5Z,8Z,11Z,14Z)); enzyme: 1-acyl-sn-glycerol-3-phosphate acyltransferase epsilon (Agpat5)
4. Transport: PA(18:1(11Z)/20:4(5Z,8Z,11Z,14Z)) [Mitochondrial Outer Membrane] => PA(18:1(11Z)/20:4(5Z,8Z,11Z,14Z)) [Mitochondrial Inner Membrane]
5. Cytidine triphosphate + PA(18:1(11Z)/20:4(5Z,8Z,11Z,14Z)) => CDP-DG(18:1(11Z)/20:4(5Z,8Z,11Z,14Z)) + Pyrophosphate; enzyme: Phosphatidate cytidylyltransferase 2 (Cds2); EC 2.7.7.41
6. CDP-DG(18:1(11Z)/20:4(5Z,8Z,11Z,14Z)) + Glycerol 3-phosphate => Cytidine monophosphate + PGP(18:1(11Z)/20:4(5Z,8Z,11Z,14Z)); enzyme: CDP-diacylglycerol--glycerol-3-phosphate 3-phosphatidyltransferase, mitochondrial (Pgs1); EC 2.7.8.5
7. Water + PGP(18:1(11Z)/20:4(5Z,8Z,11Z,14Z)) => PG(18:1(11Z)/20:4(5Z,8Z,11Z,14Z)) + Phosphate; enzyme: Phosphatidylglycerophosphatase and protein-tyrosine phosphatase 1 (Ptpmt1)
8. PG(18:1(11Z)/20:4(5Z,8Z,11Z,14Z)) + CDP-DG(20:4(5Z,8Z,11Z,14Z)/16:0) => Cytidine monophosphate + CL(18:1(11Z)/20:4(5Z,8Z,11Z,14Z)/20:4(5Z,8Z,11Z,14Z)/16:0); enzyme: Cardiolipin synthase (CMP-forming) (Crls1)

Linked pathways
Glycolysis via Dihydroxyacetone phosphate

Proteins
Glycerol-3-phosphate acyltransferase 1, mitochondrial (Gpam, Q61586); Phosphatidylglycerophosphatase and protein-tyrosine phosphatase 1 (Ptpmt1, Q66GT5); CDP-diacylglycerol--glycerol-3-phosphate 3-phosphatidyltransferase, mitochondrial (Pgs1, Q8BHF7); Phosphatidate cytidylyltransferase 2 (Cds2, Q99L43); 1-acyl-sn-glycerol-3-phosphate acyltransferase epsilon (Agpat5, Q9D1E8); Cardiolipin synthase (CMP-forming) (Crls1, Q80ZM8); Glycerol-3-phosphate dehydrogenase [NAD(+)], cytoplasmic (Gpd1, P13707)

Metabolites
Arachidonyl-CoA; CDP-DG(18:1(11Z)/20:4(5Z,8Z,11Z,14Z)); CDP-DG(20:4(5Z,8Z,11Z,14Z)/16:0); CL(18:1(11Z)/20:4(5Z,8Z,11Z,14Z)/20:4(5Z,8Z,11Z,14Z)/16:0); Coenzyme A; Cytidine monophosphate; Cytidine triphosphate; Dihydroxyacetone phosphate; Glycerol 3-phosphate; Hydrogen Ion; LPA(18:1(11Z)/0:0); NAD; NADH; PA(18:1(11Z)/20:4(5Z,8Z,11Z,14Z)); PG(18:1(11Z)/20:4(5Z,8Z,11Z,14Z)); PGP(18:1(11Z)/20:4(5Z,8Z,11Z,14Z)); Phosphate; Pyrophosphate; Water; cis-Vaccenoyl-CoA